One subsystem of EMBL GEMs Haemophilus influenzae Rd KW20, a genome-scale metabolic model of Haemophilus influenzae Rd KW20: 68 reactions and 50 genes.
The model file names no subsystems; reactions are grouped by the subsystem or pathway that their identifiers have in BiGG, VMH, KEGG or MetaCyc, so a group may be only a fragment of its pathway.

- (S)-Propane-1,2-diol [extracellular space] <=> (S)-Propane-1,2-diol [cytosol]. S-Propane-1,2-diol facilitated transport, encoded by NP_438850.1.
- 5-Dehydro-D-gluconate + H+ + NADPH <=> D-Gluconate + NADP+ in the cytosol. 5-dehydro-D-gluconate reductase (EC 1.1.1.69), encoded by NP_438221.1.
- D-Ribulose 5-phosphate <=> D-Arabinose 5-phosphate in the cytosol. Arabinose-5-phosphate isomerase (EC 5.3.1.13), encoded by NP_439820.1.
- Acetoacetate + Acetyl-CoA => Acetoacetyl-CoA + Acetate in the cytosol. Acetyl-CoA:acetoacetyl-CoA transferase (EC 2.8.3.8), encoded by NP_438932.1 and NP_438933.1.
- N-acetylmuramate 6-phosphate + H2O => N-Acetyl-D-glucosamine 6-phosphate + D-Lactate in the cytosol. N-acetylmuramate 6-phosphate hydrolase (EC 4.2.1.126), encoded by NP_438913.1.
- N-Acetyl-D-glucosamine 6-phosphate + H2O => Acetate + D-Glucosamine 6-phosphate in the cytosol. N-acetylglucosamine-6-phosphate deacetylase (EC 3.5.1.25), encoded by NP_438309.1.
- D-Glucosamine 6-phosphate + H2O => D-Fructose 6-phosphate + Ammonium in the cytosol. Glucosamine-6-phosphate deaminase (EC 3.5.99.6), encoded by NP_438310.1.
- N-Acetyl-D-mannosamine 6-phosphate <=> N-Acetyl-D-glucosamine 6-phosphate in the cytosol. N-acetylmannosamine 6-phosphate epimerase (EC 5.1.3.9), encoded by NP_438314.1.
- N-Acetylneuraminate => N-Acetyl-D-mannosamine + Pyruvate in the cytosol. N-Acetylneuraminate lyase (EC 4.1.3.3), encoded by NP_438311.1.
- N-Acetyl-D-mannosamine + ATP => N-Acetyl-D-mannosamine 6-phosphate + ADP + H+ in the cytosol. N-acetyl-D-mannosamine kinase (EC 2.7.1.60), encoded by NP_438313.1.
- Methanol + NAD+ <=> Formaldehyde + H+ + NADH in the cytosol. Alcohol dehydrogenase (methanol) (EC 1.1.1.244), encoded by NP_439088.1.
- D-Glyceraldehyde + H+ + NADH <=> Glycerol + NAD+ in the cytosol. Alcohol dehydrogenase (glycerol) (EC 1.1.1.72), encoded by NP_438353.1.
- ATP + Glycerol => ADP + Glycerol 3-phosphate + H+ in the cytosol. Glycerol kinase (EC 2.7.1.30), encoded by NP_438851.1.
- Glycerol 3-phosphate + NADP+ <=> Dihydroxyacetone phosphate + H+ + NADPH in the cytosol. Glycerol-3-phosphate dehydrogenase (NADP) (EC 1.1.1.94), encoded by NP_438763.1.
- L-Fuculose 1-phosphate <=> Dihydroxyacetone phosphate + L-Lactaldehyde in the cytosol. L-fuculose 1-phosphate aldolase (EC 4.1.2.17), encoded by NP_438769.1 or NP_439173.1.
- D-Tagatose 1,6-biphosphate <=> Dihydroxyacetone phosphate + Glyceraldehyde 3-phosphate in the cytosol. Tagatose-bisphosphate aldolase (EC 4.1.2.40), no gene assigned.
- H2O + L-Lactaldehyde + NAD+ => 2 H+ + L-Lactate + NADH in the cytosol. Lactaldehyde dehydrogenase (EC 1.2.1.22), encoded by NP_438353.1.
- Allantoate + 2 H+ + 2 H2O => CO2 + 2 Ammonium + (-)-Ureidoglycolate in the cytosol. Allantoate amidohydrolase (EC 3.5.3.9), encoded by NP_438746.1.
- D Arabinose <=> D-Ribulose in the cytosol. L-fucose isomerase (EC 5.3.1.3), encoded by NP_438772.2 or NP_438865.1.
- Acetyl-CoA + Butyrate (n-C4:0) => Acetate + Butanoyl-CoA in the cytosol. Acetyl-CoA:butyrate-CoA transferase (EC 2.8.3.8), encoded by NP_438932.1 and NP_438933.1.
- Butanoyl-CoA + FAD + H2O + NAD+ => Acetoacetyl-CoA + FADH2 + H+ + NADH in the cytosol. Fatty acid oxidation (Butanoyl-CoA ), no gene assigned.
- Diacetylchitobiose-6-phosphate + H2O => N-Acetyl-D-glucosamine + N-Acetyl-D-glucosamine 6-phosphate in the cytosol. Diacetylchitobiose-6-phosphate hydrolase, no gene assigned.
- D-tartrate => H2O + Oxaloacetate in the cytosol. D(-)-tartrate dehydratase (EC 4.2.1.81), no gene assigned.
- L-Fucose <=> L-fuculose in the cytosol. L-fucose isomerase (EC 5.3.1.3), encoded by NP_438772.2.
- ATP + L-fuculose => ADP + L-Fuculose 1-phosphate + H+ in the cytosol. L-fuculokinase (EC 2.7.1.51), encoded by NP_438771.1.
- ATP + D-Fructose 1-phosphate => ADP + D-Fructose 1,6-bisphosphate + H+ in the cytosol. Fructose-1-phosphate kinase (EC 2.7.1.56), encoded by NP_438608.1.
- Glycerol 2-phosphate + H2O => Glycerol + Phosphate in the cytosol. Glycerol-2-phosphate phosphatase (EC 3.1.3.19), encoded by NP_439097.1.
- Glycerol 2-phosphate + H2O => Glycerol + Phosphate in the periplasm. Glycerol 2-phosphate phosphatase (periplasmic) (EC 3.1.3.19), encoded by NP_438653.1.
- ATP + D-Galactose <=> ADP + Alpha-D-Galactose 1-phosphate + H+ in the cytosol. Galactokinase (EC 2.7.1.6), encoded by NP_438979.2.
- Alpha-D-Galactose 1-phosphate + UDPglucose <=> D-Glucose 1-phosphate + UDPgalactose in the cytosol. UDPglucose--hexose-1-phosphate uridylyltransferase (EC 2.7.7.12), encoded by NP_438980.1.
- Maltopentaose + Phosphate <=> D-Glucose 1-phosphate + Maltotetraose in the cytosol. Maltodextrin phosphorylase (maltopentaose) (EC 2.4.1.1), no gene assigned.
- Maltohexaose + Phosphate <=> D-Glucose 1-phosphate + Maltopentaose in the cytosol. Maltodextrin phosphorylase (maltohexaose) (EC 2.4.1.1), no gene assigned.
- Maltoheptaose + Phosphate <=> D-Glucose 1-phosphate + Maltohexaose in the cytosol. Maltodextrin phosphorylase (maltoheptaose) (EC 2.4.1.1), no gene assigned.
- D-Glucose 1-phosphate <=> D-Glucose 6-phosphate in the cytosol. Phosphoglucomutase (EC 5.4.2.5), encoded by NP_438649.1.
- Maltose + Maltohexaose => D-Glucose + Maltoheptaose in the cytosol. Amylomaltase (maltohexaose) (EC 2.4.1.25), encoded by NP_439507.1.
- D-Glucose <=> D-Fructose in the cytosol. Xylose isomerase (EC 5.3.1.5), encoded by NP_439269.1.
- ATP + D-Fructose => ADP + D-Fructose 6-phosphate + H+ in the cytosol. Hexokinase (D-fructose:ATP) (EC 2.7.1.4), no gene assigned.
- Maltose + Maltopentaose => D-Glucose + Maltohexaose in the cytosol. Amylomaltase (maltopentaose) (EC 2.4.1.25), encoded by NP_439507.1.
- Maltose + Maltotetraose => D-Glucose + Maltopentaose in the cytosol. Amylomaltase (maltotetraose) (EC 2.4.1.25), encoded by NP_439507.1.
- H2O + Maltotetraose => D-Glucose + Maltotriose in the cytosol. Maltodextrin glucosidase (maltotetraose), no gene assigned.
- Maltose + Maltotriose => D-Glucose + Maltotetraose in the cytosol. Amylomaltase (maltotriose) (EC 2.4.1.25), encoded by NP_439507.1.
- UDPglucose <=> UDPgalactose in the cytosol. UDPglucose 4-epimerase (EC 5.1.3.2), encoded by NP_438515.1 or NP_439175.1.
- Beta D-Galactose => D-Galactose in the periplasm. Aldose-1-epimerase (EC 5.1.3.3), encoded by NP_438978.1.
- Galactitol 1-phosphate + NAD+ <=> H+ + NADH + D-Tagatose 6-phosphate in the cytosol. Galactitol-1-phosphate dehydrogenase (EC 1.1.1.251, 1.1.1.), encoded by NP_438226.1.
- ATP + D-Tagatose 6-phosphate => ADP + H+ + D-Tagatose 1,6-biphosphate in the cytosol. Phosphofructokinase (EC 2.7.1.56), encoded by NP_438608.1 or NP_439145.1.
- H+ + Hydroxypyruvate + NADH => (R)-Glycerate + NAD+ in the cytosol. Hydroxypyruvate reductase (NADH) (EC 1.1.1.81), encoded by NP_439705.1.
- 2-Hydroxy-3-oxopropanoate + H+ + NADH <=> (R)-Glycerate + NAD+ in the cytosol. Tartronate semialdehyde reductase (EC 1.1.1.60), encoded by NP_439171.1.
- Acetyl-CoA + Hexanoate (n-C6:0) => Acetate + Hexanoyl-CoA (n-C6:0CoA) in the cytosol. Acetyl-CoA:hexanoate-CoA transferase (EC 2.8.3.8), encoded by NP_438932.1 and NP_438933.1.
- D-Mannonate + NAD+ <=> D-Fructuronate + H+ + NADH in the cytosol. Mannonate oxidoreductase (EC 1.1.1.57), no gene assigned.
- D-Mannonate => 2-Dehydro-3-deoxy-D-gluconate + H2O in the cytosol. D-mannonate hydrolyase (EC 4.2.1.8), encoded by NP_438228.1.
- 2-Dehydro-3-deoxy-D-gluconate + ATP => 2-Dehydro-3-deoxy-D-gluconate 6-phosphate + ADP + H+ in the cytosol. 2-dehydro-3-deoxygluconokinase (EC 2.7.1.45), encoded by NP_438222.1.
- 2-Oxobutanoate + CoA => Formate + Propanoyl-CoA in the cytosol. 2-Oxobutanoate formate lyase (EC 2.3.1.54), encoded by NP_438190.1 or (NP_438347.1 and NP_438348.1) or (NP_438190.1 and NP_438347.1 and NP_438348.1).
- Phosphate + Propanoyl-CoA => CoA + Propanoyl phosphate in the cytosol. Phosphate acetyltransferase (EC 2.3.1.8), encoded by NP_439359.1.
- ADP + Propanoyl phosphate <=> ATP + Propionate (n-C3:0) in the cytosol. Propionate kinase (EC 2.7.2.15), no gene assigned.
- ATP + CoA + Propionate (n-C3:0) => ADP + Phosphate + Propanoyl-CoA in the cytosol. Acetate-CoA ligase (ADP-forming) (EC 6.2.1.13), no gene assigned.
- 2-Phosphoglycolate + H2O => Glycolate + Phosphate in the cytosol. Phosphoglycolate phosphatase (EC 3.1.3.18), encoded by NP_438722.1.
- D-Mannose 1-phosphate <=> D-Mannose 6-phosphate in the cytosol. Phosphomannomutase (EC 5.4.2.8), encoded by NP_438900.2.
- 2-Deoxy-D-ribose 1-phosphate <=> 2-Deoxy-D-ribose 5-phosphate in the cytosol. Phosphopentomutase 2 (deoxyribose) (EC 5.4.2.7), no gene assigned.
- 2-Deoxy-D-ribose 5-phosphate => Acetaldehyde + Glyceraldehyde 3-phosphate in the cytosol. Deoxyribose-phosphate aldolase (EC 4.1.2.4), encoded by NP_439273.1.
- H2O + Alpha-D-Ribose 5-phosphate => Phosphate + D-Ribose in the periplasm. Ribose 5-phosphate phosphatase, encoded by NP_438653.1.
- ATP + D-Ribose => ADP + H+ + Alpha-D-Ribose 5-phosphate in the cytosol. Ribokinase (EC 2.7.1.15), encoded by NP_438663.1.
- H2O + Sucrose => D-Fructose + D-Glucose in the cytosol. Sucrose hydrolyzing enzyme (EC 3.2.1.48), no gene assigned.
- H2O + Trehalose => 2 D-Glucose in the periplasm. Alpha,alpha-trehalase (periplasm) (EC 3.2.1.28), no gene assigned.
- D-Xylose <=> D-Xylulose in the cytosol. Xylose isomerase (EC 5.3.1.5), encoded by NP_439269.1.
- ATP + D-Xylulose => ADP + H+ + D-Xylulose 5-phosphate in the cytosol. Xylulokinase (EC 2.7.1.17), encoded by NP_439270.1.
- L-Ribulose 5-phosphate <=> D-Xylulose 5-phosphate in the cytosol. L-ribulose-phosphate 4-epimerase (EC 5.1.3.4), encoded by NP_439185.1.
- ATP + L-Xylulose => ADP + H+ + L-Xylulose 5-phosphate in the cytosol. L-xylulokinase (EC 2.7.1.53), encoded by NP_439187.1.
- L-Xylulose 5-phosphate => L-Ribulose 5-phosphate in the cytosol. L-xylulose 5-phosphate 3-epimerase (EC 5.1.3.22), encoded by NP_439186.1.

Subsystem: Alternate Carbon Metabolism